Glyoxylate and dicarboxylate metabolism in Acinetobacter baumannii NIPH 190
Subsystem of AGORA2 Acinetobacter baumannii NIPH 190, a genome-scale metabolic model of Acinetobacter baumannii NIPH 190, version 2.01. It holds 12 reactions and 16 genes.

1. formamidase, EC 3.5.1.49
   Formamide + H2O => Formate + Ammonium  (cytosol)

2. Formate Dehydrogenase, EC 1.2.1.2
   Formate + NAD+ => CO2 + NADH  (cytosol)
   Genes: F962_RS09500 or F962_RS09505

3. glu-L[c]:ferredoxin oxidoreductase (transaminating), EC 1.4.7.1
   Oxidized ferredoxin + 2 L-glutamate <=> 2-Oxoglutarate + Reduced ferredoxin + L-glutamine  (cytosol)
   Genes: 1217640.3.1503_5.peg

4. Glyoxylate synthase, reversible, EC 2.3.3.9
   CoA + H+ + L-malate <=> Acetyl-CoA + glyoxylate + H2O  (cytosol)
   Genes: 1217640.3.2060_45.peg

5. Glyoxylate Oxidase
   glyoxylate + H2O + NAD+ => 2 H+ + NADH + oxalate(2-)  (cytosol)
   Genes: F962_RS20910 or F962_RS18530 or F962_RS10495 or F962_RS17880 or F962_RS12535

6. Glycolate dehydrogenase (NAD), EC 1.1.1.26
   glyoxylate + H+ + NADH => glycolate + NAD+  (cytosol)
   Genes: F962_RS11820 and F962_RS11820

7. Glycolate Dehydrogenase (NADP), EC 1.1.1.79
   glyoxylate + H+ + NADPH => glycolate + NADP+  (cytosol)
   Genes: F962_RS11820 and F962_RS11820

8. hydroxypyruvate isomerase, EC 5.3.1.22
   3-hydroxypyruvate <=> 2-Hydroxy-3-oxopropanoate  (cytosol)
   Genes: F962_RS20325

9. tartronate semialdehyde reductase irreversible
   2-Hydroxy-3-oxopropanoate + H+ + NADH => D-glycerate + NAD+  (cytosol)
   Genes: F962_RS14140

10. tartronate semialdehyde reductase, NADP, EC 1.1.1.60
   2-Hydroxy-3-oxopropanoate + H+ + NADPH <=> D-glycerate + NADP+  (cytosol)
   Genes: F962_RS14140

11. Phosphoglycolate Phosphatase, EC 3.1.3.18
   2-phosphonatoglycolate(3-) + H2O => glycolate + phosphate  (cytosol)
   Genes: F962_RS19365 or F962_RS21775

12. L(+)-tartrate dehydratase, EC 4.2.1.32
   L-tartrate => H2O + Oxaloacetate  (cytosol)
   Genes: F962_RS17720 or F962_RS17715